A KEGG organism pathway
Organism: Flavobacterium psychrophilum FPG3 (Prokaryotes > Bacteria > Bacteroidota > Flavobacterium)
Derived from the reference map by orthology, which does not show that the pathway is active here.
Only part of this genome's gene assignments is listed here.

Genes:
- FPG3_08795: DNA ligase [K01972; EC 6.5.1.2]

Name of this pathway: Nucleotide excision repair - Flavobacterium psychrophilum FPG3
KEGG pathway fpo03420
Class: Genetic Information Processing > Replication and repair
